# Fucose and Rhamnose Degradation (SMP0407236)

Organism: Nevskia ramosa DSM 11499
Category: Metabolite Pathway / Metabolic
Propagated by homology from SMP0000846

## Summary
In E. coli, L-fucose and L-rhamnose are metabolized through parallel pathways. The pathways converge after their corresponding aldolase reactions yielding the same products: lactaldehye. Proton symporter can facilitate the import of alpha-L-rhamnopyranose, methylpentose and beta-L-rhamnopyranose into cell for further metabolism, which allow E.coli to grow with carbon and energy. For alpha-L-rhamnopyranose, it is isomerized by a l-rhamnose mutarotase resulting in a beta-L-rhamnopyranose which is then isomerized into a keto-L-rhamnulose by a l-rhamnose isomerase. The keto-L-rhamnulose spontaneously changes into a L-rhamnulofuranose which is phosphorylated by a rhamnulokinase resulting in a L-rhamnulose 1-phosphate. This compound reacts with a rhamnulose-1-phosphate aldolase resulting in a dihydroxyacetone phosphate and a lactaldehyde. For beta-L-rhamnopyranose, it is isomerized by a L-fucose mutarotase resulting in a alpha-L-fucopyranose. This compound is then isomerized by an L-fucose isomerase resulting in a L-fuculose which in turn gets phosphorylated into an L-fuculose 1-phosphate through an L-fuculokinase. The compound L-fuculose 1-phosphate reacts with an L-fuculose phosphate aldolase through a dihydroxyacetone phosphate and a lactaldehyde. Two pathways can both be used for degrading L-lactaldehyde, which the aerobic pathway facilitates the conversion from L-lactic acid to pyruvic acid via L-lactate dehydrogenase, and the anaerobic pathway facilitates conversion from lactaldehyde to propane-1,2-diol via lactaldehyde reductase. Under aerobic conditions, L-lactaldehyde is oxidized in two steps to pyruvate, thereby channeling all the carbons from fucose or rhamnose into central metabolic pathways. Under anaerobic conditions, L-lactaldehyde is reduced to L-1,2-propanediol, which is secreted into the environment.